One subsystem of AGORA2 Acinetobacter baumannii NIPH 290, a genome-scale metabolic model of Acinetobacter baumannii NIPH 290, version 2.01: 8 reactions and 11 genes.

1. Adenosine phosphosulfate reductase (Menaquinol), EC 1.8.4.8
   Menaquinol 8 + Phosphoadenosine phosphosulfate => 2 H+ + Menaquinone 8 + adenosine 3,5-bismonophosphate(4-) + Sulfite  (cytosol)
   Genes: 1217631.3.696_12.peg

2. AMP,sulfite:(FAD) oxidoreductase, EC 1.8.99.2
   AMP + FAD + 2 H+ + Sulfite <=> 5-adenylyl sulfate(2-) + FADH2  (cytosol)
   Genes: F914_RS15085 and F914_RS15080

3. sulfite reductase (NADPH2), EC 1.8.1.2
   5 H+ + 3 NADPH + Sulfite => 3 H2O + Hydrogen sulfide + 3 NADP+  (cytosol)
   Genes: 1217631.3.623_14.peg

4. Sulfate adenyltransferase, EC 2.7.7.4
   ATP + GTP + H2O + sulfate => 5-adenylyl sulfate(2-) + GDP + phosphate + Diphosphate  (cytosol)
   Genes: F914_RS18305 and F914_RS18310

5. Taurine dioxygenase, EC 1.14.11.17
   2-Oxoglutarate + O2 + Taurine => Aminoacetaldehyde + CO2 + H+ + Sulfite + Succinate  (cytosol)
   Genes: F914_RS16405

6. FMN-dependent monooxygenase taurine
   Reduced FMN + O2 + Taurine => Aminoacetaldehyde + FMN + H2O + H+ + Sulfite  (cytosol)
   Genes: F914_RS23505

7. AMP,sulfite:thioredoxin-disulfide oxidoreductase(adenosine-5-phosphosulfate-forming), EC 1.8.4.10
   H2O + Phosphoadenosine phosphosulfate + Reduced thioredoxin => AMP + 2 H+ + phosphate + Sulfite + Oxidized thioredoxin  (cytosol)
   Genes: F914_RS08735 and F914_RS08735

8. Thioredoxin reductase (EC 1.8.1.9)
   H+ + NADPH + Oxidized thioredoxin <=> NADP+ + Reduced thioredoxin  (cytosol)
   Genes: F914_RS22630 or F914_RS19435

Subsystem: Sulfur metabolism